2015_08_04_model (marichards/methanococcus): Transport
Organism: an organism or community that the file does not name
54 reactions and 71 genes.

reaction | equation | compartment | EC | gene rule | PMID
rxn05145_c0: Orthophosphate-ABC transport | H2O [cytosol] + ATP [cytosol] + Phosphate [extracellular space] -> H [cytosol] + 2 Phosphate [cytosol] + ADP [cytosol] | several | 3.6.3.27, 3.A.1.7.-, 7.3.2.1 | mmp1098 and (mmp0345 or mmp1095) and mmp1097 and mmp1096 and mmp1099 | -
rxn05596_c0: potassium transport out via proton antiport | H [extracellular space] + K [cytosol] <-> H [cytosol] + K [extracellular space] | several | 2.A.37.-.- | mmp0027 or mmp0484 or mmp1430 or mmp1599 | -
rxn05171_c0: Nitrate-ABC transport | H2O [cytosol] + ATP [cytosol] + Nitrate [extracellular space] -> H [cytosol] + Phosphate [cytosol] + ADP [cytosol] + Nitrate [cytosol] | several | 3.6.3.26, 7.3.2.e | mmp1260 or mmp1197 or mmp1198 | -
rxn05221_c0: Na+:proline symport | Na [extracellular space] + L-Proline [extracellular space] <-> Na [cytosol] + L-Proline [cytosol] | several | - | (mmp1700 or mmp0220) or mmp0221 | -
rxn05313_c0: PIt8 | Phosphate [extracellular space] + 3 Na [extracellular space] <-> Phosphate [cytosol] + 3 Na [cytosol] | several | 2.A.58.-.- | mmp0666 | -
rxn05209_c0: Proton sodium antiport | 2 H [cytosol] + Na [extracellular space] <-> 2 H [extracellular space] + Na [cytosol] | several | - | mmp0100 or mmp0587 or mmp0679 or mmp0707 or mmp0864 | -
rxn05215_c0: L-Alanine permease | Na [extracellular space] + L-Alanine [extracellular space] <-> L-Alanine [cytosol] + Na [cytosol] | several | - | mmp1511 | -
rxn13660_c0: D-Alanine permease | Na [extracellular space] + D-Alanine [extracellular space] <-> D-Alanine [cytosol] + Na [cytosol] | several | - | mmp1511 | -
rxn05165_c0: L-Proline-ABC transport | H2O [cytosol] + ATP [cytosol] + L-Proline [extracellular space] -> H [cytosol] + Phosphate [cytosol] + ADP [cytosol] + L-Proline [cytosol] | several | 3.6.3.22 | mmp0866 or mmp0867 or mmp0868 | -
rxn05172_c0: Taurine-ABC transport | H2O [cytosol] + ATP [cytosol] + Taurine [extracellular space] -> H [cytosol] + Phosphate [cytosol] + ADP [cytosol] + Taurine [cytosol] | several | 3.6.3.36, 3.A.1.17.- | mmp1260 or mmp1197 or mmp1198 | -
rxn05155_c0: L-Glutamine-ABC transport | H2O [cytosol] + ATP [cytosol] + L-Glutamine [extracellular space] -> H [cytosol] + Phosphate [cytosol] + ADP [cytosol] + L-Glutamine [cytosol] | several | 3.6.3.21, 7.4.2.1 | mmp1224 or mmp0229 or mmp0455 | -
rxn05181_c0: Betaine-ABC transport | H2O [cytosol] + ATP [cytosol] + BET [extracellular space] -> H [cytosol] + Phosphate [cytosol] + ADP [cytosol] + BET [cytosol] | several | 3.A.1.12.- | mmp0866 or mmp0867 or mmp0868 | -
rxn05201_c0: Hypoxanthine ion-coupled transport | H [extracellular space] + HYXN [extracellular space] <-> H [cytosol] + HYXN [cytosol] | several | - | mmp0681 or mmp0689 | -
rxn05555_c0: iron (II) transport via ABC system | H2O [cytosol] + ATP [cytosol] + Fe2 [extracellular space] -> H [cytosol] + Phosphate [cytosol] + ADP [cytosol] + Fe2 [cytosol] | several | - | mmp0630 | -
rxn10473_c0: chlorideion transport out via diffusion | Cl- [extracellular space] <-> Cl- [cytosol] | several | - | - | -
rxn05559_c0: formate transport in via proton symport | H [extracellular space] + Formate [extracellular space] <-> H [cytosol] + Formate [cytosol] | several | - | mmp1301 | -
rxn05527_c0: cytosine transport in via proton symport | H [extracellular space] + Cytosine [extracellular space] <-> H [cytosol] + Cytosine [cytosol] | several | - | mmp0789 | -
rxn05197_c0: Uracil ion-coupled transport | H [extracellular space] + Uracil [extracellular space] <-> H [cytosol] + Uracil [cytosol] | several | 2.A.40.-.- | mmp0681 or mmp0689 | -
rxn10474_c0: cobalt transport in/out via permease (no H+) | Co2 [cytosol] <-> Co2 [extracellular space] | several | - | mmp0711 or mmp1108 | -
rxn05177_c0: Thiamin-ABC transport | H2O [cytosol] + ATP [cytosol] + Thiamin [extracellular space] -> H [cytosol] + Phosphate [cytosol] + ADP [cytosol] + Thiamin [cytosol] | several | 7.6.2.p | mmp0110 or mmp1518 | -
rxn05667_c0: Urea transport via facilitate diffusion | Urea [extracellular space] <-> Urea [cytosol] | several | - | - | -
rxn05195_c0: Fe3+-ABC transport | H2O [cytosol] + ATP [cytosol] + fe3 [extracellular space] -> H [cytosol] + Phosphate [cytosol] + ADP [cytosol] + fe3 [cytosol] | several | 3.6.3.30, 7.2.2.e | (mmp0108 and mmp0109 and mmp0110) or (mmp0196 and mmp0197 and mmp0198) or (mmp1181 and mmp1182 and mmp1183) | -
rxn05319_c0: H2Ot5 | H2O [cytosol] -> H2O [extracellular space] | several | - | - | -
rxn05467_c0: CO2 transport via diffusion | CO2 [extracellular space] <-> CO2 [cytosol] | several | - | - | -
rxn13918_c0: zinc transport out via ABC system | H [cytosol] + Phosphate [cytosol] + ADP [cytosol] + Zn2 [extracellular space] -> H2O [cytosol] + ATP [cytosol] + Zn2 [cytosol] | several | 3.6.3.5, 7.2.2.j | - | -
rxn13160_c0: Fatty acid permease | ddca [extracellular space] -> ddca [cytosol] | several | - | - | -
rxn10181_c0: NMN permease | Nicotinamide_ribonucleotide [extracellular space] -> Nicotinamide_ribonucleotide [cytosol] | several | - | - | -
rxn10481_c0: Copper transport via ABC system | H2O [cytosol] + ATP [cytosol] + Cu2 [extracellular space] -> H [cytosol] + Phosphate [cytosol] + ADP [cytosol] + Cu2 [cytosol] | several | - | mmp1165 or mmp1641 | -
rxn09659_c0: spermine irreversible uniport | Spermine [extracellular space] -> Spermine [cytosol] | several | - | - | -
rxn05618_c0: manganese transport in via proton symport | H [extracellular space] + Mn2 [extracellular space] -> H [cytosol] + Mn2 [cytosol] | several | 2.A.55.-.- | - | -
rxn05513_c0: calcium efflux  via ABC system | H [cytosol] + Phosphate [cytosol] + ADP [cytosol] + Ca2 [extracellular space] -> H2O [cytosol] + ATP [cytosol] + Ca2 [cytosol] | several | 3.6.3.-, 3.6.3.8, 7.2.2.h | mmp0510 or mmp0720 | -
rxn13781_c0: Dephospho-CoA transporter | 2 H [extracellular space] + Dephospho-CoA [extracellular space] -> 2 H [cytosol] + Dephospho-CoA [cytosol] | several | - | - | -
rxn09668_c0: Octadecenoate (n-C18:1) transport in via uniport | octadecenoate [extracellular space] -> octadecenoate [cytosol] | several | - | - | -
rxn10449_c0: Cobinamide transport via ABC system | H2O [cytosol] + ATP [cytosol] + Cobinamide [extracellular space] -> H [cytosol] + Phosphate [cytosol] + ADP [cytosol] + Cobinamide [cytosol] | several | 7.6.2.g | - | -
rxn10161_c0: Octadecanoate transport via proton symport | H [extracellular space] + Octadecanoate (n-C18:0) [extracellular space] -> H [cytosol] + Octadecanoate (n-C18:0) [cytosol] | several | - | - | -
rxn09677_c0: oxidized glutathione irreversible uniport | Oxidized_glutathione [extracellular space] -> Oxidized_glutathione [cytosol] | several | - | - | -
rxn10163_c0: Tetradecanoate transport via proton symport | H [extracellular space] + Myristic_acid [extracellular space] -> H [cytosol] + Myristic_acid [cytosol] | several | - | - | -
rxn05466_c0: Ammonia transport via diffusion | NH3 [extracellular space] -> NH3 [cytosol] | several | - | mmp0068 and mmp0065 | -
ACT: Acetate transport | Acetate [extracellular space] <-> Acetate [cytosol] | several | - | - | -
rxn10577_c0: Nitrogen exchange, diffusion | N2 [extracellular space] <-> N2 [cytosol] | several | - | - | -
rxn10541_c0: h2s transport (diffusion) | H2S [extracellular space] <-> H2S [cytosol] | several | - | - | -
rxn05174_c0: Nickel-ABC transport | H2O [cytosol] + ATP [cytosol] + Ni2 [extracellular space] -> H [cytosol] + Phosphate [cytosol] + ADP [cytosol] + Ni2 [cytosol] | several | 3.6.3.24, 7.2.2.i | - | -
rxn10480_c0: CO transporter via diffusion | CO [cytosol] <-> CO [extracellular space] | several | - | - | -
Mot: ATP-Dependent Molybdenum transport | H2O [cytosol] + ATP [cytosol] + Molybdenum [extracellular space] <-> H [cytosol] + Phosphate [cytosol] + ADP [cytosol] + Molybdenum [cytosol] | several | - | (mmp0205 and mmp0206 and mmp0207) or (mmp0504 and mmp0505 and mmp0506) or (mmp0514 and mmp0515 and mmp0516) or (mmp1650 and mmp1651 and mmp1652) | -
TSf: Tetrasaccharide flippase | Lipid_tetrasaccharide_Thr [cytosol] <-> Lipid_tetrasaccharide_Thr [extracellular space] | several | - | - | -
rxn10560_c0: indole-3-acetate transport via proton symport | H [cytosol] + Indoleacetate [cytosol] <-> H [extracellular space] + Indoleacetate [extracellular space] | several | - | - | -
rxn10559_c0: Hydroxyphenylacetate transport via proton symport | H [extracellular space] + 4-Hydroxyphenylacetate [extracellular space] <-> H [cytosol] + 4-Hydroxyphenylacetate [cytosol] | several | - | - | -
rxn10587_c0: Phenylacetate transport via proton symport | H [extracellular space] + PACT [extracellular space] <-> H [cytosol] + PACT [cytosol] | several | - | - | -
rxn05166_c0: Cobalt-ABC transport | H2O [cytosol] + ATP [cytosol] + Co2 [extracellular space] -> H [cytosol] + Phosphate [cytosol] + ADP [cytosol] + Co2 [cytosol] | several | - | (mmp0888 and mmp0886) or (mmp1482 and mmp1483 and mmp1484) | -
rxn10447_c0: calcium transport via ABC system | H2O [cytosol] + ATP [cytosol] + Ca2 [extracellular space] -> H [cytosol] + Phosphate [cytosol] + ADP [cytosol] + Ca2 [cytosol] | several | 3.6.3.- | mmp0520 or mmp0710 | -
rxn10542_c0: Hydrogen transport via diffusion | H2 [extracellular space] <-> H2 [cytosol] | several | - | - | -
rxn10471_c0: Methane transport via diffusion | Methane [extracellular space] <-> Methane [cytosol] | several | - | - | -
rxn05616_c0: magnesium transport in/out via permease (no H+) | Mg [cytosol] <-> Mg [extracellular space] | several | 1.A.35.-.- | mmp0711 or mmp1108 | -
rxn10571_c0: magnesium transport via ABC system | H2O [cytosol] + Mg [extracellular space] + ATP [cytosol] -> H [cytosol] + Mg [cytosol] + Phosphate [cytosol] + ADP [cytosol] | several | 3.6.3.2, 7.2.2.m | - | -

Genes: mmp0711, mmp1108, mmp1098, mmp0345, mmp1095, mmp1097, mmp1096, mmp1099, mmp0027, mmp0484, mmp1430, mmp1599, mmp1260, mmp1197, mmp1198, mmp1700, mmp0220, mmp0221, mmp0866, mmp0867, mmp0868, mmp0666, mmp1224, mmp0229, mmp0455, mmp0681, mmp0689, mmp0630, mmp1301, mmp0789, mmp0100, mmp0587, mmp0679, mmp0707, mmp0864, mmp0110, mmp1518, mmp0108, mmp0109, mmp0196, mmp0197, mmp0198, mmp1181, mmp1182, mmp1183, mmp1165, mmp1641, mmp0510, mmp0720, mmp0068, mmp0065, mmp1511, mmp0205, mmp0206, mmp0207, mmp0504, mmp0505, mmp0506, mmp0514, mmp0515, mmp0516, mmp1650, mmp1651, mmp1652, mmp0888, mmp0886, mmp1482, mmp1483, mmp1484, mmp0520, mmp0710